Valine, leucine, and isoleucine metabolism in Escherichia sp. 1_1_43
Subsystem of AGORA 1.03 Escherichia sp. 1_1_43, a genome-scale metabolic model of Escherichia sp. 1_1_43. It holds 24 reactions and 18 genes.

1. dihydroxy-acid dehydratase (2,3-dihydroxy-3-methylbutanoate) (DHAD1), EC 4.2.1.9
   (R)-2,3-Dihydroxy-3-methylbutanoate → 3-methyl-2-oxobutanoate + H2O  (cytosol)
   Genes: 457400.3.peg.1839

2. 3-methyl-2-oxobutanoate synthase (3MOBS)
   3-Carboxy-3-hydroxy-4-methylpentanoate + CoA + H+ ⇌ 3-methyl-2-oxobutanoate + Acetyl-CoA + H2O  (cytosol)
   Genes: 457400.3.peg.155

3. Valine Transaminase (VALTA), EC 2.6.1.42, 2.6.1.6
   2-Oxoglutarate + L-valine ⇌ 3-methyl-2-oxobutanoate + L-glutamate(1-)  (cytosol)
   Genes: 457400.3.peg.1838

4. Valine-pyruvate aminotransferase, reversible (VPAMTr), EC 2.6.1.66
   pyruvate + L-valine ⇌ 3-methyl-2-oxobutanoate + L-alanine  (cytosol)
   Genes: 457400.3.peg.1633

5. Isoleucine Transaminase (ILETA), EC 2.6.1.42
   2-Oxoglutarate + L-isoleucine ⇌ 3-methyl-2-oxopentanoate + L-glutamate(1-)  (cytosol)
   Genes: 457400.3.peg.1838

6. Leucine Transaminase (LEUTA), EC 2.6.1.42, 2.6.1.6, 2.6.1.67
   2-Oxoglutarate + L-leucine ⇌ 4-methyl-2-oxopentanoate + L-glutamate(1-)  (cytosol)
   Genes: 457400.3.peg.1838

7. 3 hydroxyisobutyrate dehydrogenase (HIBD)
   3-hydroxy-2-methylpropanoate + NAD+ → 2-methyl-3-oxopropanoate + H+ + NADH  (cytosol)
   Genes: 457400.3.peg.1910

8. 3-isopropylmalate dehydrogenase (EC 1.1.1.85) (IPMDr)
   3-Carboxy-2-hydroxy-4-methylpentanoate + NAD+ ⇌ 3-Carboxy-4-methyl-2-oxopentanoate + H+ + NADH  (cytosol)
   Genes: 457400.3.peg.154

9. 2-Oxo-4-methyl-3-carboxypentanoate decarboxylation (OMCDC), EC 1.1.1.85
   3-Carboxy-4-methyl-2-oxopentanoate + H+ → 4-methyl-2-oxopentanoate + CO2  (cytosol)

10. 3-isopropylmalate dehydratase (IPPMIa), EC 4.2.1.33
   3-Carboxy-2-hydroxy-4-methylpentanoate ⇌ 2-Isopropylmaleate + H2O  (cytosol)
   Genes: 457400.3.peg.152 and 457400.3.peg.153

11. 2-isopropylmalate hydratase (IPPMIb), EC 4.2.1.33
   2-Isopropylmaleate + H2O ⇌ 3-Carboxy-3-hydroxy-4-methylpentanoate  (cytosol)
   Genes: 457400.3.peg.152 and 457400.3.peg.153

12. ketol-acid reductoisomerase (2,3-dihydroxy-3-methylbutanoate) (KARA1), EC 1.1.1.383, 1.1.1.86
   (R)-2,3-Dihydroxy-3-methylbutanoate + NADP+ ⇌ (S)-2-Acetolactate + H+ + NADPH  (cytosol)
   Genes: 457400.3.peg.1842

13. 2-Acetolactate pyruvate-lyase (carboxylating) (ACLS_b), EC 2.2.1.6
   (S)-2-Acetolactate + Thiamine diphosphate ⇌ Hydroxy ethyl Thiamin diphosphate + pyruvate  (cytosol)
   Genes: (457400.3.peg.158 and 457400.3.peg.159) or (457400.3.peg.1750 and 457400.3.peg.1751) or (457400.3.peg.1836 and 457400.3.peg.1837)

14. (S)-2-Aceto-2-hydroxybutanoate pyruvate-lyase (carboxylating) (ACHBPL)
   2-Oxobutanoate + Hydroxy ethyl Thiamin diphosphate ⇌ (S)-2-Aceto-2-hydroxybutanoate + Thiamine diphosphate  (cytosol)
   Genes: (457400.3.peg.158 and 457400.3.peg.159) or (457400.3.peg.1750 and 457400.3.peg.1751) or (457400.3.peg.1836 and 457400.3.peg.1837)

15. (S)-2-Aceto-2-hydroxybutanoate isomerase (2AHBUTI)
   (S)-2-Aceto-2-hydroxybutanoate ⇌ (R)-3-Hydroxy-3-methyl-2-oxopentanoate  (cytosol)
   Genes: 457400.3.peg.1842

16. (R)-2,3-Dihydroxy-3-methylpentanoate:NADP+ oxidoreductase (23DHMPO)
   (R)-2,3-Dihydroxy-3-methylpentanoate + NADP+ ⇌ (R)-3-Hydroxy-3-methyl-2-oxopentanoate + H+ + NADPH  (cytosol)
   Genes: 457400.3.peg.1842

17. ketol-acid reductoisomerase (2-Acetolactate) (KARA2), EC 1.1.1.86
   (S)-2-Aceto-2-hydroxybutanoate + H+ + NADPH ⇌ (R)-2,3-Dihydroxy-3-methylpentanoate + NADP+  (cytosol)
   Genes: 457400.3.peg.1842

18. Dihydroxy-acid dehydratase (2,3-dihydroxy-3-methylpentanoate) (DHAD2), EC 4.2.1.9
   (R)-2,3-Dihydroxy-3-methylpentanoate → 3-methyl-2-oxopentanoate + H2O  (cytosol)
   Genes: 457400.3.peg.1839

19. pyruvatethiamin diphosphate acetaldehydetransferase (ACLS_a)
   H+ + pyruvate + Thiamine diphosphate → CO2 + Hydroxy ethyl Thiamin diphosphate  (cytosol)
   Genes: (457400.3.peg.158 and 457400.3.peg.159) or (457400.3.peg.1750 and 457400.3.peg.1751) or (457400.3.peg.1836 and 457400.3.peg.1837)

20. Lipoamide synthase (LPAMS)
   S-Acetyldihydrolipoamide + Thiamine diphosphate → Hydroxy ethyl Thiamin diphosphate + lipoamide  (cytosol)
   Genes: 457400.3.peg.194

21. (S)-2-Acetolactate isomerase (ALACI)
   (S)-2-Acetolactate ⇌ 2-Oxo-3-hydroxyisovalerate  (cytosol)
   Genes: 457400.3.peg.1842

22. ketol-acid reductoisomerase (2,3-dihydroxy-3-methylbutanoate) (KARA3)
   (R)-2,3-Dihydroxy-3-methylbutanoate + NADP+ ⇌ 2-Oxo-3-hydroxyisovalerate + H+ + NADPH  (cytosol)
   Genes: 457400.3.peg.1842

23. 2-Methylacetyl-CoA thiolase (MACCOAT), EC 2.3.1.16, 2.3.1.9
   2-methylacetoacetyl-CoA(4-) + CoA → Acetyl-CoA + Propanoyl-CoA  (cytosol)
   Genes: 457400.3.peg.1909

24. Methylmalonyl Coenzyme A Decarboxylase (MMCD), EC 4.1.1.41, 4.1.1.9
   H+ + (S)-methylmalonyl-CoA(5-) → CO2 + Propanoyl-CoA  (cytosol)
   Genes: 457400.3.peg.1267

Genes: 457400.3.peg.1842, 457400.3.peg.155, 457400.3.peg.158, 457400.3.peg.159, 457400.3.peg.1750, 457400.3.peg.1751, 457400.3.peg.1836, 457400.3.peg.1837, 457400.3.peg.1839, 457400.3.peg.1910, 457400.3.peg.1838, 457400.3.peg.154, 457400.3.peg.152, 457400.3.peg.153, 457400.3.peg.194, 457400.3.peg.1909, 457400.3.peg.1267, 457400.3.peg.1633